Lysine metabolism in Serratia marcescens Db11
Subsystem of AGORA 1.03 Serratia marcescens Db11, a genome-scale metabolic model of Serratia marcescens Db11. It holds 10 reactions and 12 genes.

reaction | equation | compartment | EC | gene rule | PMID
Lysine biosynthesis AAA pathway 2/AcetylCoA to Lysine | N2-Acetyl-L-aminoadipyl-delta-phosphate + Nicotinamide adenine dinucleotide phosphate - reduced → N2-Acetyl-L-aminoadipate semialdehyde + Nicotinamide adenine dinucleotide phosphate + hydrogenphosphate | cytosol | - | g.245248.CDS.2439 or g.245248.CDS.3519 | -
5-Aminopentanamide amidohydrolase | 5-Aminopentanamide + Water → 5-Aminopentanoate + Ammonium | cytosol | 3.5.1.30 | g.245248.CDS.904 or g.245248.CDS.904 | -
L-2-Amino-6-oxopimelate conversion to 2,3,4,5-Tetrahydrodipicolinate (spontaneous) | L-2-Amino-6-oxopimelate → Water + proton + 2,3,4,5-Tetrahydrodipicolinate | cytosol | - | unknown gene | -
tetrahydrodipicolinate succinylase | Water + Succinyl-CoA + 2,3,4,5-Tetrahydrodipicolinate → Coenzyme A + N-Succinyl-2-L-amino-6-oxoheptanedioate | cytosol | 2.3.1.117 | g.245248.CDS.3212 or g.245248.CDS.3212 | -
succinyldiaminopimelate transaminase | 2-Oxoglutarate + N-Succinyl-LL-2,6-diaminoheptanedioate ⇌ L-glutamate(1-) + N-Succinyl-2-L-amino-6-oxoheptanedioate | cytosol | 2.6.1.17 | g.245248.CDS.3616 | -
glutarate-semialdehyde:NAD+ oxidoreductase | Water + Nicotinamide adenine dinucleotide + 5-Oxopentanoate ⇌ Glutarate + 2 proton + Nicotinamide adenine dinucleotide - reduced | cytosol | 1.2.1.20 | g.245248.CDS.2552 | -
succinyl-diaminopimelate desuccinylase | Water + N-Succinyl-LL-2,6-diaminoheptanedioate → LL-2,6-Diaminoheptanedioate + Succinate | cytosol | 3.5.1.18 | g.245248.CDS.2239 | -
diaminopimelate epimerase | LL-2,6-Diaminoheptanedioate ⇌ meso-2,6-Diaminoheptanedioate | cytosol | 5.1.1.7 | g.245248.CDS.4440 or g.245248.CDS.538 | -
diaminopimelate decarboxylase | meso-2,6-Diaminoheptanedioate + proton → carbon dioxide + L-lysinium(1+) | cytosol | 4.1.1.20 | g.245248.CDS.3873 | -
lysine decarboxylase | proton + L-lysinium(1+) → 1,5-Diaminopentane + carbon dioxide | cytosol | 4.1.1.18 | g.245248.CDS.3983 or g.245248.CDS.3810 | -

Genes: g.245248.CDS.2439, g.245248.CDS.3519, g.245248.CDS.904, g.245248.CDS.3873, g.245248.CDS.4440, g.245248.CDS.538, g.245248.CDS.3983, g.245248.CDS.3810, g.245248.CDS.2552, g.245248.CDS.2239, g.245248.CDS.3616, g.245248.CDS.3212